allOutput (diCenzo-GC/S_meliloti_pSymA_swapping): Arginine and proline metabolism
Organism: an organism or community that the file does not name
31 reactions and 35 genes.
The model file names no subsystems; reactions are grouped by the subsystem or pathway that their identifiers have in BiGG, VMH, KEGG or MetaCyc, so a group may be only a fragment of its pathway.

- H+ + L-Arginine -> CO2 + Agmatine in the cytosol. L-Arginine carboxy-lyase (EC 4.1.1.19), encoded by Annotated_BL225C.CDS.11341 or Annotated_BL225C.CDS.9837.
- H2O + Agmatine -> Putrescine + Urea in the cytosol. Agmatine amidinohydrolase (EC 3.5.3.11), encoded by Annotated_BL225C.CDS.9459 or Annotated_BL225C.CDS.8008.
- Putrescine + ATP + L-Glutamate <-> H+ + Phosphate + ADP + gamma-L-Glutamylputrescine in the cytosol. glutamate putrescine ligase (EC 6.3.1.11), encoded by Annotated_BL225C.CDS.9466.
- H2O + O2 + gamma-L-Glutamylputrescine <-> NH3 + H2O2 + gamma-glutamyl-gamma-butyraldehyde in the cytosol. gamma-glutamylputrescine oxidoreductase (EC 1.4.3.-, 1.4.3.M3), encoded by Annotated_BL225C.CDS.9465.
- NAD + H2O + gamma-glutamyl-gamma-butyraldehyde <-> NADH + 2 H+ + gamma-Glutamyl-GABA in the cytosol. gamma-glutamyl-gamma-aminobutyraldehyde dehydrogenase (EC 1.2.1.-), encoded by Annotated_BL225C.CDS.9463.
- O2 + D-Proline <-> H2O2 + 1-Pyrroline-2-carboxylate in the cytosol. D-Proline:oxygen oxidoreductase (deaminating) (EC 1.4.3.3), encoded by Annotated_BL225C.CDS.13114.
- NADP + L-Proline <-> NADPH + H+ + 1-Pyrroline-2-carboxylate in the cytosol. L-proline:NADP+ 2-oxidoreductase (EC 1.5.1.1, 1.5.1.21), encoded by Annotated_BL225C.CDS.13120.
- H2O + L-Arginine -> Urea + Ornithine in the cytosol. L-Arginine amidinohydrolase (EC 3.5.3.1), encoded by Annotated_BL225C.CDS.9964 or Annotated_BL225C.CDS.12134.
- H2O + N-Acetylornithine <-> Acetate + Ornithine in the cytosol. N2-Acetyl-L-ornithine amidohydrolase (EC 3.5.1.14, 3.5.1.16), encoded by Annotated_BL225C.CDS.10615.
- H+ + Ornithine -> Putrescine + CO2 in the cytosol. L-Ornithine carboxy-lyase (EC 4.1.1.17), encoded by Annotated_BL225C.CDS.11340 or Annotated_BL225C.CDS.11341 or Annotated_BL225C.CDS.9837.
- Ornithine -> H+ + NH3 + L-Proline in the cytosol. L-Ornithine ammonia-lyase(cyclizing) (EC 4.3.1.12), encoded by Annotated_BL225C.CDS.13611.
- NAD + L-Proline <-> NADH + H+ + 1-Pyrroline-5-carboxylate in the cytosol. L-Proline:NAD+ 5-oxidoreductase (EC 1.5.1.2), encoded by Annotated_BL225C.CDS.13370 or Annotated_BL225C.CDS.9299.
- NADP + L-Proline <-> NADPH + H+ + 1-Pyrroline-5-carboxylate in the cytosol. L-Proline:NADP+ 5-oxidoreductase (EC 1.5.1.2), encoded by Annotated_BL225C.CDS.13370 or Annotated_BL225C.CDS.9299.
- FAD + L-Proline <-> FADH2 + 1-Pyrroline-5-carboxylate in the cytosol. Proline dehydrogenase (EC 1.5.99.8), encoded by Annotated_BL225C.CDS.7249.
- Ornithine + Carbamoylphosphate -> 2 H+ + Phosphate + Citrulline in the cytosol. Carbamoyl-phosphate:L-ornithine carbamoyltransferase (EC 2.1.3.3), encoded by Annotated_BL225C.CDS.11349 or Annotated_BL225C.CDS.7286.
- L-Glutamate + N-Acetylornithine <-> Ornithine + N-Acetyl-L-glutamate in the cytosol. N2-Acetyl-L-ornithine:L-glutamate N-acetyltransferase (EC 2.3.1.35), encoded by Annotated_BL225C.CDS.2642.
- H+ + ATP + N-Acetyl-L-glutamate <-> ADP + n-acetylglutamyl-phosphate in the cytosol. ATP:N-acetyl-L-glutamate 5-phosphotransferase (EC 2.7.2.8), encoded by Annotated_BL225C.CDS.7219.
- NADPH + n-acetylglutamyl-phosphate -> NADP + Phosphate + 2-Acetamido-5-oxopentanoate in the cytosol. N-Acetyl-L-glutamate-5-semialdehyde:NADP+ 5-oxidoreductase (EC 1.2.1.38), encoded by Annotated_BL225C.CDS.8007.
- 2-Oxoglutarate + N-Acetylornithine <-> L-Glutamate + 2-Acetamido-5-oxopentanoate in the cytosol. N2-Acetyl-L-ornithine:2-oxoglutarate aminotransferase (EC 2.6.1.11), encoded by Annotated_BL225C.CDS.7285 or Annotated_BL225C.CDS.9549.
- H+ + ATP + L-Glutamate <-> ADP + L-Glutamyl 5-phosphate in the cytosol. ATP:L-glutamate 5-phosphotransferase (EC 2.7.2.11), encoded by Annotated_BL225C.CDS.10064.
- NADPH + L-Glutamyl 5-phosphate -> NADP + Phosphate + L-Glutamate5-semialdehyde in the cytosol. L-Glutamate-5-semialdehyde:NADP+ 5-oxidoreductase (phosphorylationg) (EC 1.2.1.41), encoded by Annotated_BL225C.CDS.10065.
- NAD + H2O + L-Glutamate5-semialdehyde -> NADH + 2 H+ + L-Glutamate in the cytosol. L-Glutamate 5-semialdehyde:NAD+ oxidoreductase (EC 1.2.1.88, 1.5.1.12), encoded by Annotated_BL225C.CDS.7249.
- Acetyl-CoA + L-Glutamate -> CoA + H+ + N-Acetyl-L-glutamate in the cytosol. Acetyl-CoA:L-glutamate N-acetyltransferase (EC 2.3.1.1), encoded by Annotated_BL225C.CDS.2642.
- L-Glutamate5-semialdehyde -> H2O + H+ + 1-Pyrroline-5-carboxylate in the cytosol. L-glutamate 5-semialdehyde dehydratase (spontaneous), encoded by unknown gene (can also be spontaneous).
- H2O + L-Arginine -> NH3 + Citrulline in the cytosol. L-Arginine iminohydrolase (EC 3.5.3.6), encoded by Annotated_BL225C.CDS.11348 or Annotated_BL225C.CDS.12108.
- NADP + H2O + 4-Aminobutanal -> NADPH + 2 H+ + GABA in the cytosol. 4-Aminobutyraldehyde:NAD+ oxidoreductase (EC 1.2.1.3), encoded by (Annotated_BL225C.CDS.11514 or Annotated_BL225C.CDS.11056) or (Annotated_BL225C.CDS.4108 or Annotated_BL225C.CDS.4109).
- NAD + H2O + 4-Aminobutanal -> NADH + 2 H+ + GABA in the cytosol. 4-aminobutanal:NAD+ 1-oxidoreductase (EC 1.2.1.-, 1.2.1.19, 1.2.1.3), encoded by (Annotated_BL225C.CDS.9224 or (Annotated_BL225C.CDS.11514 or Annotated_BL225C.CDS.11056)) or ((Annotated_BL225C.CDS.4108 or Annotated_BL225C.CDS.4109)).
- FAD + trans-4-Hydroxy-L-proline <-> FADH2 + 3-Hydroxy-L-1-pyrroline-5-carboxylate in the cytosol. trans-4-Hydroxy-L-proline:NAD+ oxidoreductase (EC 1.5.-.-), encoded by Annotated_BL225C.CDS.7249.
- trans-4-Hydroxy-L-proline <-> cis-4-Hydroxy-D-proline in the cytosol. trans-4-Hydroxy-L-proline 2-epimerase (EC 5.1.1.8), encoded by Annotated_BL225C.CDS.13113.
- O2 + cis-4-Hydroxy-D-proline <-> H2O2 + 1-Pyrroline-4-hydroxy-2-carboxylate in the cytosol. cis-4-Hydroxy-D-proline:oxygen oxidoreductase (deaminating) (EC 1.4.3.3), encoded by Annotated_BL225C.CDS.13114.
- H2O + H+ + 1-Pyrroline-4-hydroxy-2-carboxylate -> NH3 + 2,5-Dioxopentanoate in the cytosol. 1-Pyrroline-4-hydroxy-2-carboxylate aminohydrolase (decyclizing) (EC 3.5.4.22), encoded by Annotated_BL225C.CDS.13122.

Genes: Annotated_BL225C.CDS.11341, Annotated_BL225C.CDS.9837, Annotated_BL225C.CDS.13120, Annotated_BL225C.CDS.13114, Annotated_BL225C.CDS.9466, Annotated_BL225C.CDS.9465, Annotated_BL225C.CDS.9463, Annotated_BL225C.CDS.10064, Annotated_BL225C.CDS.7249, Annotated_BL225C.CDS.2642, Annotated_BL225C.CDS.9964, Annotated_BL225C.CDS.12134, Annotated_BL225C.CDS.11348, Annotated_BL225C.CDS.12108, Annotated_BL225C.CDS.10615, Annotated_BL225C.CDS.11340, Annotated_BL225C.CDS.13611, Annotated_BL225C.CDS.9459, Annotated_BL225C.CDS.8008, Annotated_BL225C.CDS.13370, Annotated_BL225C.CDS.9299, Annotated_BL225C.CDS.11349, Annotated_BL225C.CDS.7286, Annotated_BL225C.CDS.11514, Annotated_BL225C.CDS.11056, Annotated_BL225C.CDS.4108, Annotated_BL225C.CDS.4109, Annotated_BL225C.CDS.13122, Annotated_BL225C.CDS.7285, Annotated_BL225C.CDS.9549, Annotated_BL225C.CDS.9224, Annotated_BL225C.CDS.7219, Annotated_BL225C.CDS.13113, Annotated_BL225C.CDS.10065, Annotated_BL225C.CDS.8007